Folate Biosynthesis in Acinetobacter baumannii ATCC 17978
Subsystem of Acinetobacter baumannii ATCC 17978 SEED model (ModelSEED/ProjectNotebooks), a genome-scale metabolic model of Acinetobacter baumannii ATCC 17978. It holds 12 reactions and 12 genes.

reaction | equation | compartment | EC | gene rule | PMID
2-Amino-4-hydroxy-6-(D-erythro-1,2,3-trihydroxypropyl)-7,8- | Dihydroneopterin <=> Glycolaldehyde + 6-hydroxymethyl dihydropterin | cytosol | 4.1.2.25 | peg.2254 | -
ATP:2-amino-4-hydroxy-6-hydroxymethyl-7,8-dihydropteridine | ATP + 6-hydroxymethyl dihydropterin <=> AMP + 2-Amino-4-hydroxy-6-hydroxymethyl-7-8-dihydropteridinediphosphate | cytosol | 2.7.6.3 | peg.582 | -
2-Amino-4-hydroxy-6-hydroxymethyl-7,8-dihydropteridine- | ABEE + 2-Amino-4-hydroxy-6-hydroxymethyl-7-8-dihydropteridinediphosphate => PPi + Dihydropteroate | cytosol | 2.5.1.15 | peg.2783 or peg.708 | -
2-Amino-4-hydroxy-6-hydroxymethyl-7,8-dihydropteridine:4- | ABEE + 6-hydroxymethyl dihydropterin <=> H2O + Dihydropteroate | cytosol | 2.5.1.15 | peg.2783 or peg.708 | -
7,8-dihydropteroate:L-glutamate ligase (ADP-forming) | ATP + L-Glutamate + Dihydropteroate => ADP + Phosphate + H+ + Dihydrofolate | cytosol | 6.3.2.12 | peg.2964 and peg.2965 | -
5,6,7,8-Tetrahydrofolate:NADP+ oxidoreductase | NADP + Tetrahydrofolate <=> NADPH + H+ + Dihydrofolate | cytosol | 1.5.1.3 | peg.457 | -
Dihydrofolate:NADP+ oxidoreductase | NADP + Dihydrofolate <=> NADPH + H+ + Folate | cytosol | 1.5.1.3 | peg.457 | -
5,10-Methylenetetrahydrofolate:glycine hydroxymethyltransferase | H2O + Glycine + 5-10-Methylenetetrahydrofolate <=> L-Serine + Tetrahydrofolate | cytosol | 2.1.2.1 | peg.2416 | -
Tetrahydrofolate:L-glutamate gamma-ligase (ADP-forming) | ATP + L-Glutamate + Tetrahydrofolate => ADP + Phosphate + H+ + THF-L-glutamate | cytosol | 6.3.2.17 | peg.2964 and peg.2965 | -
5,10-methylenetetrahydrofolate:NADP+ oxidoreductase | NADP + 5-10-Methylenetetrahydrofolate <=> NADPH + 5-10-Methenyltetrahydrofolate | cytosol | 1.5.1.5 | peg.2780 | -
chorismate:L-glutamine aminotransferase | L-Glutamine + Chorismate <=> L-Glutamate + ADC | cytosol | 2.6.1.85 | peg.2460 or peg.716 | -
4-amino-4-deoxychorismate pyruvate-lyase | ADC => Pyruvate + H+ + ABEE | cytosol | 4.1.3.38 | peg.2633 | -

Genes: peg.2783, peg.708, peg.2633, peg.2254, peg.2416, peg.2780, peg.2964, peg.2965, peg.582, peg.2460, peg.716, peg.457